purine metabolism (elixir2026-project22/automatic_layout_following_our_rules): genome-scale metabolic model of an organism or community that the file does not name
File brenda_purine-metabolism.layout.sbml in the GitHub repository elixir2026-project22/automatic_layout_following_our_rules.
category: Nucleotide and cofactor metabolism
warnings: 55 participant(s) had no stoichiometry; 1 was assumed

The model has 103 reactions, 102 metabolites and 0 genes. Metabolites by compartment: default 102.

Subsystems (reactions, genes):
- purine metabolism: 103, 0
- EC 3.5.4.4 adenosine deaminase: 6, 0
- EC 2.4.2.1 purine-nucleoside phosphorylase: 6, 0
- EC 3.1.3.5 5'-nucleotidase: 5, 0
- EC 1.17.1.4 xanthine dehydrogenase: 5, 0
- EC 3.5.4.3 guanine deaminase: 5, 0
- EC 3.2.2.1 purine nucleosidase: 5, 0
- EC 2.7.1.145 deoxynucleoside kinase: 5, 0
- EC 2.7.1.76 2'-deoxyadenosine kinase: 5, 0
- EC 1.17.4.1 ribonucleoside-diphosphate reductase: 4, 0
- EC 1.17.4.2 ribonucleoside-triphosphate reductase (thioredoxin): 4, 0
- EC 1.14.13.128 7-methylxanthine demethylase: 4, 0
- EC 2.7.4.9 dTMP kinase: 4, 0
- EC 2.4.2.28 S-methyl-5'-thioadenosine phosphorylase: 4, 0
- EC 3.2.2.2 inosine nucleosidase: 4, 0
- EC 3.2.2.8 ribosylpyrimidine nucleosidase: 4, 0
- EC 2.7.1.B20 broad specificity nucleoside kinase: 4, 0
- EC 2.7.1.20 adenosine kinase: 4, 0
- EC 2.7.4.8 guanylate kinase: 4, 0
- EC 2.7.4.3 adenylate kinase: 3, 0
- EC 3.1.3.1 alkaline phosphatase: 3, 0
- EC 3.1.3.2 acid phosphatase: 3, 0
- EC 3.6.1.9 nucleotide diphosphatase: 3, 0
- EC 3.5.4.17 adenosine-phosphate deaminase: 3, 0
- EC 3.5.4.18 ATP deaminase: 3, 0
- EC 3.2.2.3 uridine nucleosidase: 3, 0
- EC 3.2.2.7 adenosine nucleosidase: 3, 0
- EC 2.7.1.113 deoxyguanosine kinase: 3, 0
- EC 2.7.1.21 thymidine kinase: 3, 0
- EC 2.7.1.73 inosine kinase: 3, 0
- EC 2.7.1.74 deoxycytidine kinase: 3, 0
- EC 3.1.3.104 5-amino-6-(5-phospho-D-ribitylamino)uracil phosphatase: 3, 0
- EC 2.4.2.22 xanthine phosphoribosyltransferase: 3, 0
- EC 2.4.2.7 adenine phosphoribosyltransferase: 3, 0
- EC 2.4.2.8 hypoxanthine phosphoribosyltransferase: 3, 0
- EC 2.7.4.6 nucleoside-diphosphate kinase: 3, 0
- EC 1.14.13.178 methylxanthine N1-demethylase: 2, 0
- EC 3.1.3.10 glucose-1-phosphatase: 2, 0
- EC 3.1.3.25 inositol-phosphate phosphatase: 2, 0
- EC 3.1.3.26 4-phytase: 2, 0
- EC 3.1.3.8 3-phytase: 2, 0
- EC 3.1.4.16 2',3'-cyclic-nucleotide 2'-phosphodiesterase: 2, 0
- EC 3.6.1.45 UDP-sugar diphosphatase: 2, 0
- EC 3.6.1.5 apyrase: 2, 0
- EC 6.3.2.6 phosphoribosylaminoimidazolesuccinocarboxamide synthase: 2, 0
- EC 1.17.3.2 xanthine oxidase: 2, 0
- EC 3.5.4.6 AMP deaminase: 2, 0
- EC 3.5.4.7 ADP deaminase: 2, 0
- EC 2.7.4.11 (deoxy)adenylate kinase: 2, 0
- EC 2.7.4.13 (deoxy)nucleoside-phosphate kinase: 2, 0
- EC 2.7.4.14 UMP/CMP kinase: 2, 0
- EC 2.7.4.4 nucleoside-phosphate kinase: 2, 0
- EC 2.4.2.3 uridine phosphorylase: 2, 0
- EC 2.4.2.44 S-methyl-5'-thioinosine phosphorylase: 2, 0
- EC 2.4.2.15 guanosine phosphorylase: 2, 0
- EC 5.4.2.7 phosphopentomutase: 2, 0
- EC 3.1.3.6 3'-nucleotidase: 2, 0
- EC 3.1.3.89 5'-deoxynucleotidase: 2, 0
- EC 3.6.1.11 exopolyphosphatase: 2, 0
- EC 3.5.4.15 guanosine deaminase: 2, 0
- EC 2.7.4.B1 yeast UMP kinase: 2, 0
- EC 2.1.2.2 phosphoribosylglycinamide formyltransferase 1: 2, 0
- EC 4.3.2.2 adenylosuccinate lyase: 2, 0
- EC 2.4.2.12 nicotinamide phosphoribosyltransferase: 1, 0
- EC 2.4.99.26 O-antigen ligase: 1, 0
- EC 3.1.11.5 exodeoxyribonuclease V: 1, 0
- EC 3.1.15.1 venom exonuclease: 1, 0
- EC 3.1.3.41 4-nitrophenylphosphatase: 1, 0
- EC 3.1.3.48 protein-tyrosine-phosphatase: 1, 0
- EC 3.1.3.49 [pyruvate kinase]-phosphatase: 1, 0
- EC 3.1.4.12 sphingomyelin phosphodiesterase: 1, 0
- EC 3.1.4.37 2',3'-cyclic-nucleotide 3'-phosphodiesterase: 1, 0
- EC 3.4.21.53 Endopeptidase La: 1, 0
- EC 3.4.24.56 insulysin: 1, 0
- EC 3.4.25.2 HslU-HslV peptidase: 1, 0
- EC 3.6.1.1 inorganic diphosphatase: 1, 0
- EC 3.6.1.10 endopolyphosphatase: 1, 0
- EC 3.6.1.15 nucleoside-triphosphate phosphatase: 1, 0
- EC 3.6.1.25 triphosphatase: 1, 0
- EC 3.6.1.28 thiamine-triphosphatase: 1, 0
- EC 3.6.1.42 guanosine-diphosphatase: 1, 0
- EC 3.6.1.6 nucleoside diphosphate phosphatase: 1, 0
- EC 3.6.1.B17 ATP-independent RNA helicase: 1, 0
- EC 3.6.4.10 non-chaperonin molecular chaperone ATPase: 1, 0
- EC 3.6.4.6 vesicle-fusing ATPase: 1, 0
- EC 3.6.4.7 peroxisome-assembly ATPase: 1, 0
- EC 3.6.4.B1 kinesin K16: 1, 0
- EC 3.6.4.B10 chaperonin ATPase (protein-folding, protecting from aggregation, protein stabilizing): 1, 0
- EC 3.6.4.B11 chromosome segregation protein SegA: 1, 0
- EC 3.6.4.B4 presynaptic-filament-stabilizing ATPase: 1, 0
- EC 3.6.4.B6 archaeal flagellar ATPase: 1, 0
- EC 3.6.4.B7 RadA recombinase: 1, 0
- EC 3.6.4.B8 clamp-loader complex: 1, 0
- EC 3.6.4.B9 Rad54 translocase: 1, 0
- EC 3.6.5.3 protein-synthesizing GTPase: 1, 0
- EC 3.6.5.4 signal-recognition-particle GTPase: 1, 0
- EC 3.6.5.5 dynamin GTPase: 1, 0
- EC 3.6.5.6 tubulin GTPase: 1, 0
- EC 5.6.1.1 microtubule-severing ATPase: 1, 0
- EC 5.6.1.10 non-chaperonin molecular chaperone ATPase: 1, 0
- EC 5.6.1.5 proteasome ATPase: 1, 0
- EC 5.6.2.2 DNA topoisomerase (ATP-hydrolysing): 1, 0
- EC 5.6.2.3 DNA 5'-3' helicase: 1, 0
- EC 5.6.2.4 DNA 3'-5' helicase: 1, 0
- EC 5.6.2.5 RNA 5'-3' helicase: 1, 0
- EC 5.6.2.6 RNA 3'-5' helicase: 1, 0
- EC 5.6.2.7 DEAD-box RNA helicase: 1, 0
- EC 6.3.4.B4 ribulose bisphosphate carboxylase/oxygenase activase: 1, 0
- EC 7.1.2.1 P-type H+-exporting transporter: 1, 0
- EC 7.1.2.2 H+-transporting two-sector ATPase: 1, 0
- EC 7.2.2.1 Na+-transporting two-sector ATPase: 1, 0
- EC 7.2.2.10 P-type Ca2+ transporter: 1, 0
- EC 7.2.2.13 Na+/K+-exchanging ATPase: 1, 0
- EC 7.2.2.6 P-type K+ transporter: 1, 0
- EC 7.3.2.7 arsenite-transporting ATPase: 1, 0
- EC 7.4.2.10 ABC-type glutathione transporter: 1, 0
- EC 7.4.2.3 mitochondrial protein-transporting ATPase: 1, 0
- EC 7.4.2.4 chloroplast protein-transporting ATPase: 1, 0
- EC 7.4.2.5 bacterial ABC-type protein transporter: 1, 0
- EC 7.4.2.8 protein-secreting ATPase: 1, 0
- EC 7.5.2.1 ABC-type maltose transporter: 1, 0
- EC 7.6.2.1 P-type phospholipid transporter: 1, 0
- EC 7.6.2.2 ABC-type xenobiotic transporter: 1, 0
- EC 7.6.2.9 ABC-type quaternary amine transporter: 1, 0
- EC 2.4.2.57 AMP phosphorylase: 1, 0
- EC 1.21.4.2 glycine reductase: 1, 0
- EC 6.3.3.1 phosphoribosylformylglycinamidine cyclo-ligase: 1, 0
- EC 2.7.11.31 [hydroxymethylglutaryl-CoA reductase (NADPH)] kinase: 1, 0
- EC 6.3.1.21 phosphoribosylglycinamide formyltransferase 2: 1, 0
- EC 2.1.2.1 glycine hydroxymethyltransferase: 1, 0
- EC 4.1.1.39 ribulose-bisphosphate carboxylase: 1, 0
- EC 3.2.2.16 methylthioadenosine nucleosidase: 1, 0
- EC 3.2.2.22 rRNA N-glycosylase: 1, 0
- EC 3.2.2.30 aminodeoxyfutalosine nucleosidase: 1, 0
- EC 3.2.2.9 adenosylhomocysteine nucleosidase: 1, 0
- EC 3.1.4.1 phosphodiesterase I: 1, 0
- EC 3.1.4.17 3',5'-cyclic-nucleotide phosphodiesterase: 1, 0
- EC 3.1.4.35 3',5'-cyclic-GMP phosphodiesterase: 1, 0
- EC 3.1.4.53 3',5'-cyclic-AMP phosphodiesterase: 1, 0
- EC 2.4.2.14 amidophosphoribosyltransferase: 1, 0
- EC 6.3.4.23 formate-phosphoribosylaminoimidazolecarboxamide ligase: 1, 0
- EC 1.13.12.7 firefly luciferase: 1, 0
- EC 2.7.4.10 nucleoside-triphosphate-adenylate kinase: 1, 0
- EC 2.7.4.31 [5-(aminomethyl)furan-3-yl]methyl phosphate kinase: 1, 0
- EC 6.3.4.13 phosphoribosylamine-glycine ligase: 1, 0
- EC 5.4.99.18 5-(carboxyamino)imidazole ribonucleotide mutase: 1, 0
- EC 3.6.1.23 dUTP diphosphatase: 1, 0
- EC 3.6.1.55 8-oxo-dGTP diphosphatase: 1, 0
- EC 3.6.1.56 2-hydroxy-dATP diphosphatase: 1, 0
- EC 3.6.1.65 (d)CTP diphosphatase: 1, 0
- EC 3.6.1.66 XTP/dITP diphosphatase: 1, 0
- EC 3.5.4.32 8-oxoguanine deaminase: 1, 0
- EC 4.6.1.1 adenylate cyclase: 1, 0
- EC 4.6.1.2 guanylate cyclase: 1, 0
- EC 6.3.4.4 adenylosuccinate synthase: 1, 0
- EC 1.14.13.179 methylxanthine N3-demethylase: 1, 0
- EC 2.3.1.19 phosphate butyryltransferase: 1, 0
- EC 2.3.1.222 phosphate propanoyltransferase: 1, 0
- EC 2.3.1.8 phosphate acetyltransferase: 1, 0
- EC 1.5.1.15 methylenetetrahydrofolate dehydrogenase (NAD+): 1, 0
- EC 1.5.1.5 methylenetetrahydrofolate dehydrogenase (NADP+): 1, 0
- EC 3.5.4.9 methenyltetrahydrofolate cyclohydrolase: 1, 0
- EC 2.7.4.12 T2-induced deoxynucleotide kinase: 1, 0
- EC 2.7.4.25 (d)CMP kinase: 1, 0
- EC 3.6.1.41 bis(5'-nucleosyl)-tetraphosphatase (symmetrical): 1, 0
- EC 3.6.1.13 ADP-ribose diphosphatase: 1, 0
- EC 3.6.1.53 Mn2+-dependent ADP-ribose/CDP-alcohol diphosphatase: 1, 0
- EC 3.5.4.10 IMP cyclohydrolase: 1, 0
- EC 3.5.4.31 S-methyl-5'-thioadenosine deaminase: 1, 0
- EC 3.1.5.1 dGTPase: 1, 0
- EC 3.1.5.B1 dNTPase: 1, 0
- EC 2.1.2.4 glycine formimidoyltransferase: 1, 0
- EC 4.3.1.4 formimidoyltetrahydrofolate cyclodeaminase: 1, 0
- EC 3.2.2.4 AMP nucleosidase: 1, 0
- EC 4.1.2.4 deoxyribose-phosphate aldolase: 1, 0
- EC 2.7.2.1 acetate kinase: 1, 0
- EC 2.7.2.15 propionate kinase: 1, 0
- EC 2.7.2.18 fatty acid kinase: 1, 0
- EC 2.7.2.6 formate kinase: 1, 0
- EC 2.7.2.7 butyrate kinase: 1, 0
- EC 1.2.7.1 pyruvate synthase (ferredoxin): 1, 0
- EC 1.2.7.11 2-oxoacid oxidoreductase (ferredoxin): 1, 0
- EC 1.2.7.7 3-methyl-2-oxobutanoate dehydrogenase (ferredoxin): 1, 0
- EC 3.5.1.- Hydrolases acting on carbon-nitrogen bonds, other than peptide bonds in linear amides: 1, 0
- EC 1.7.1.7 GMP reductase: 1, 0
- EC 3.5.2.- Hydrolases acting on carbon-nitrogen bonds, other than peptide bonds in cyclic amides: 1, 0
- EC 3.1.3.102 FMN hydrolase: 1, 0
- EC 3.1.3.99 IMP-specific 5'-nucleotidase: 1, 0
- EC 3.6.1.22 NAD+ diphosphatase: 1, 0
- EC 5.6.1.7 chaperonin ATPase: 1, 0
- EC 6.3.5.2 GMP synthase (glutamine-hydrolysing): 1, 0
- EC 6.3.5.3 phosphoribosylformylglycinamidine synthase: 1, 0
- EC 4.1.1.21 phosphoribosylaminoimidazole carboxylase: 1, 0
- EC 2.1.2.3 phosphoribosylaminoimidazolecarboxamide formyltransferase: 1, 0
- EC 3.5.4.8 aminoimidazolase: 1, 0
- EC 2.7.1.77 nucleoside phosphotransferase: 1, 0
- EC 5.4.2.2 phosphoglucomutase (alpha-D-glucose-1,6-bisphosphate-dependent): 1, 0
- EC 5.4.2.8 phosphomannomutase: 1, 0
- EC 6.3.4.18 5-(carboxyamino)imidazole ribonucleotide synthase: 1, 0
- EC 3.5.4.2 adenine deaminase: 1, 0
- EC 1.1.98.6 ribonucleoside-triphosphate reductase (formate): 1, 0
- EC 1.1.1.205 IMP dehydrogenase: 1, 0
- EC 4.1.99.1 tryptophanase: 1, 0
- EC 4.1.99.2 tyrosine phenol-lyase: 1, 0
- EC 4.2.1.20 tryptophan synthase: 1, 0
- EC 4.2.1.22 cystathionine beta-synthase: 1, 0
- EC 4.2.3.1 threonine synthase: 1, 0
- EC 4.3.1.15 diaminopropionate ammonia-lyase: 1, 0
- EC 4.3.1.17 L-serine ammonia-lyase: 1, 0
- EC 4.3.1.18 D-Serine ammonia-lyase: 1, 0
- EC 4.3.1.19 threonine ammonia-lyase: 1, 0
- EC 4.3.1.9 glucosaminate ammonia-lyase: 1, 0
- EC 5.1.1.10 amino-acid racemase: 1, 0
- EC 5.1.1.18 serine racemase: 1, 0
- EC 5.3.1.29 ribose-1,5-bisphosphate isomerase: 1, 0